A KEGG organism pathway
Organism: Sporomusa ovata (Prokaryotes > Bacteria > other Bacillota > Sporomusa)
The steps and any description are KEGG's general ones. This genome's genes are matched to them by orthology.
Only part of this genome's gene assignments is listed here. (part 5 of 6)

Further reactions
dTDP-4-oxo-6-deoxy-D-glucose <=> dTDP-4-amino-4,6-dideoxy-D-galactose. dTDP-4-amino-4,6-dideoxy-D-galactose + 2-Oxoglutarate <=> dTDP-4-oxo-6-deoxy-D-glucose + L-Glutamate (R04438, EC 2.6.1.59). Catalysed by dTDP-4-amino-4,6-dideoxygalactose transaminase: rffA (SOV_47400).
4-Aminobutanoate <=> Succinate semialdehyde. 4-Aminobutanoate + 2-Oxoglutarate <=> Succinate semialdehyde + L-Glutamate (R01648, EC 2.6.1.19). Catalysed by 4-aminobutyrate aminotransferase: argD_2 (SOV_23910).
Methanol <=> 2-(Methylthio)ethanesulfonate. Methanol + Coenzyme M <=> 2-(Methylthio)ethanesulfonate + H2O (R09098, EC 2.1.1.90). Catalysed by methanol---5-hydroxybenzimidazolylcobamide Co-methyltransferase: SOV_37830.
alpha-D-Glucose 6-phosphate <=> D-Glucose 1-phosphate. D-Glucose 1-phosphate <=> alpha-D-Glucose 6-phosphate (R00959, EC 5.4.2.2). Catalysed by phosphomannomutase / phosphoglucomutase: algC_2.
L-Ornithine <=> D-Ornithine (R00672, EC 5.1.1.12). Catalysed by ornithine racemase: SOV_06970.
L-Arogenate <=> L-Phenylalanine. L-Arogenate <=> L-Phenylalanine + H2O + CO2 (R00691, EC 4.2.1.51). Catalysed by prephenate dehydratase: pheA.
UDP-glucuronate <=> UDP-D-xylose. UDP-glucuronate <=> UDP-D-xylose + CO2 (R01384, EC 4.1.1.35). Catalysed by UDP-glucuronate decarboxylase: SOV_08430.
CO <=> Acetyl-CoA. Acetyl-CoA + Tetrahydrosarcinapterin <=> CoA + 5-Methyl-H4SPT + CO (R10219). Catalysed by acetyl-CoA decarbonylase/synthase, CODH/ACS complex subunit delta: acsD; acetyl-CoA decarbonylase/synthase, CODH/ACS complex subunit gamma: acsC.
Hexadecanoic acid <=> Palmitoyl-CoA. ATP + Hexadecanoic acid + CoA <=> AMP + Palmitoyl-CoA + Diphosphate (R01280, EC 6.2.1.3). Catalysed by long-chain-fatty-acid---CoA ligase: lcfB_2 (SOV_11080), SOV_29620.
Ubiquinone + NADH + H+ => Ubiquinol + NAD+. Ubiquinone + NADH + H+ + 4 H+ <=> Ubiquinol + NAD+ + 4 H+ (R11945, EC 7.1.1.2). Catalysed by NADH-quinone oxidoreductase subunit E: hndA_1 (SOV_14370), hndA_2 (SOV_14560), hndA_3 (SOV_44120); NADH-quinone oxidoreductase subunit F: hndC_1 (SOV_14380), hndC_2 (SOV_14590), hndC_3 (SOV_44110), hndC_4 (SOV_46440).
D-Ribose 5-phosphate <=> 5-Phospho-alpha-D-ribose 1-diphosphate. ATP + D-Ribose 5-phosphate <=> AMP + 5-Phospho-alpha-D-ribose 1-diphosphate (R01049, EC 2.7.6.1). Catalysed by ribose-phosphate pyrophosphokinase: prs (SOV_02220).
ADP + Orthophosphate <=> ATP + H2O. ATP + H2O <=> ADP + Orthophosphate (R00086, EC 3.6.1.15). Catalysed by nucleoside-triphosphatase: SOV_31170.
D-Ribose 5-phosphate + D-Glyceraldehyde 3-phosphate + L-Glutamine <=> Pyridoxal phosphate. D-Ribose 5-phosphate + D-Glyceraldehyde 3-phosphate + L-Glutamine <=> Pyridoxal phosphate + L-Glutamate + 3 H2O + Orthophosphate (R10089, EC 4.3.3.6). Catalysed by pyridoxal 5'-phosphate synthase pdxS subunit: pdxS (SOV_43000); pyridoxal 5'-phosphate synthase pdxT subunit: pdxT (SOV_43010).
2-Oxoadipate <=> Glutaryl-CoA. 2-Oxoadipate + CoA + NAD+ <=> Glutaryl-CoA + CO2 + NADH + H+ (R01933, EC 1.2.1.-). Catalysed by dihydrolipoyl dehydrogenase: lpd, pdhD.
Malonyl-[acyl-carrier protein] + Hexadecanoyl-[acp] <=> 3-Oxostearoyl-[acp]. Hexadecanoyl-[acp] + Malonyl-[acyl-carrier protein] <=> 3-Oxostearoyl-[acp] + Acyl-carrier protein + CO2 (R07762, EC 2.3.1.179). Catalysed by 3-oxoacyl-[acyl-carrier-protein] synthase II: fabF.
3-Oxostearoyl-[acp] <=> (3R)-3-Hydroxyoctadecanoyl-[acyl-carrier protein]. 3-Oxostearoyl-[acp] + NADPH + H+ <=> (3R)-3-Hydroxyoctadecanoyl-[acyl-carrier protein] + NADP+ (R07763, EC 1.1.1.100). Catalysed by 3-oxoacyl-[acyl-carrier protein] reductase: fabG.
(3R)-3-Hydroxyoctadecanoyl-[acyl-carrier protein] <=> (2E)-Octadecenoyl-[acp]. (3R)-3-Hydroxyoctadecanoyl-[acyl-carrier protein] <=> (2E)-Octadecenoyl-[acp] + H2O (R07764, EC 2.3.1.-, 4.2.1.-). Catalysed by 3-hydroxyacyl-[acyl-carrier-protein] dehydratase: fabZ.
(2E)-Octadecenoyl-[acp] <=> Octadecanoyl-[acyl-carrier protein]. (2E)-Octadecenoyl-[acp] + NADH + H+ <=> Octadecanoyl-[acyl-carrier protein] + NAD+ (R07765, EC 1.3.1.9). Catalysed by enoyl-[acyl-carrier protein] reductase II: SOV_17660.
Octanoic acid <=> [Lipoyl-carrier protein E2]-N6-octanoyl-L-lysine. ATP + Octanoic acid + Lipoyl-carrier protein E2 <=> [Lipoyl-carrier protein E2]-N6-octanoyl-L-lysine + AMP + Diphosphate (R12429, EC 6.3.1.20). Catalysed by lipoate---protein ligase: lipM_2 (SOV_28450), lplJ (SOV_28500), lplA (SOV_44350).
CoA <=> Acyl-carrier protein. CoA + Apo-[acyl-carrier protein] <=> Adenosine 3',5'-bisphosphate + Acyl-carrier protein (R01625, EC 2.7.8.7, 2.7.8.-). Catalysed by holo-[acyl-carrier protein] synthase: acpS (SOV_09940); 4'-phosphopantetheinyl transferase: psf-1 (SOV_13140), sfp (SOV_33690).
3-Oxopropanoate <=> beta-Alanine. beta-Alanine + 2-Oxoglutarate <=> 3-Oxopropanoate + L-Glutamate (R00908, EC 2.6.1.19). Catalysed by 4-aminobutyrate aminotransferase: argD_2.
Propanoyl-CoA <=> Propanoyl phosphate. Propanoyl-CoA + Orthophosphate <=> Propanoyl phosphate + CoA (R00921, EC 2.3.1.8). Catalysed by putative phosphotransacetylase: pduL.
Fumarate <=> L-Aspartate. L-Aspartate <=> Fumarate + Ammonia (R00490, EC 4.3.1.1). Catalysed by aspartate ammonia-lyase: aspA (SOV_53080).
L-Glutamate <=> L-Glutamine. L-Glutamine + H2O <=> L-Glutamate + Ammonia (R00256, EC 6.3.5.5). Catalysed by carbamoyl-phosphate synthase large subunit: carB; carbamoyl-phosphate synthase small subunit: carA.
L-Glutamate <=> D-Glutamate (R00260, EC 5.1.1.3). Catalysed by glutamate racemase: murI (SOV_06150), yrpC (SOV_09700).
2-Oxoglutarate <=> L-Glutamate. 2 L-Glutamate + NADP+ <=> L-Glutamine + 2-Oxoglutarate + NADPH + H+ (R00114, EC 1.4.1.13). Catalysed by glutamate synthase (NADPH) large chain: gltA.
(4R)-4-Hydroxy-2-oxoglutarate <=> L-erythro-4-Hydroxyglutamate. L-erythro-4-Hydroxyglutamate + 2-Oxoglutarate <=> (4R)-4-Hydroxy-2-oxoglutarate + L-Glutamate (R05052, EC 2.6.1.1). Catalysed by aspartate aminotransferase: aspC.
(4R)-4-Hydroxy-2-oxoglutarate <=> L-erythro-4-Hydroxyglutamate. D-Aspartate + (4R)-4-Hydroxy-2-oxoglutarate <=> Oxaloacetate + L-erythro-4-Hydroxyglutamate (R05053, EC 2.6.1.21). Catalysed by D-alanine transaminase: dat (SOV_24250).
Glyoxylate <=> Glycolate. Glycolate + Acceptor <=> Glyoxylate + Reduced acceptor (R00476, EC 1.1.99.14). Catalysed by glycolate dehydrogenase FAD-linked subunit: SOV_02560, SOV_02580, SOV_12590, SOV_28480; glycolate dehydrogenase iron-sulfur subunit: lutA_1, lutA_2.
Pyridoxine <=> Pyridoxine phosphate. ATP + Pyridoxine <=> ADP + Pyridoxine phosphate (R01909, EC 2.7.1.35). Catalysed by pyridoxine kinase: pdxK_1 (SOV_08610), pdxK_2 (SOV_42430).
Glycine <=> L-2-Amino-3-oxobutanoic acid. Acetyl-CoA + Glycine <=> CoA + L-2-Amino-3-oxobutanoic acid (R00371, EC 2.3.1.29). Catalysed by glycine C-acetyltransferase: bioF (SOV_12440).
Glycine <=> L-Threonine. L-Threonine <=> Glycine + Acetaldehyde (R00751, EC 4.1.2.48). Catalysed by threonine aldolase: ltaE (SOV_31660).
Ammonia <=> Hydroxylamine. Ammonia + NAD+ + H2O <=> Hydroxylamine + NADH + H+ (R00143, EC 1.7.99.1). Catalysed by hydroxylamine reductase: hcp_1 (SOV_05850), hcp_2 (SOV_35290), hcp_3 (SOV_35420), hcp_4 (SOV_36110).
alpha-D-Ribose 1,2-cyclic phosphate 5-phosphate <=> D-Ribose 1,5-bisphosphate. alpha-D-Ribose 1,2-cyclic phosphate 5-phosphate + H2O <=> D-Ribose 1,5-bisphosphate (R10205, EC 3.1.4.55). Catalysed by phosphoribosyl 1,2-cyclic phosphate phosphodiesterase: phnP (SOV_44010).
(S)-Lactate <=> (R)-Lactate (R01450, EC 5.1.2.1). Catalysed by lactate racemase: SOV_06270, SOV_38820, SOV_42710.
Pyruvate <=> L-Cysteine. L-Cysteine + H2O <=> Hydrogen sulfide + Pyruvate + Ammonia (R00782, EC 4.4.1.13). Catalysed by cysteine-S-conjugate beta-lyase: patB_1, patB_2.
L-Cystine <=> Thiocysteine. L-Cystine + H2O <=> Pyruvate + Ammonia + Thiocysteine (R02408, EC 4.4.1.13). Catalysed by cysteine-S-conjugate beta-lyase: patB_1, patB_2.
L-Cysteate <=> 3-Sulfopyruvate. L-Cysteate + 2-Oxoglutarate <=> 3-Sulfopyruvate + L-Glutamate (R02433, EC 2.6.1.1). Catalysed by aspartate aminotransferase: aspC.
Pyruvate <=> D-Alanine. D-Alanine + 2-Oxoglutarate <=> Pyruvate + D-Glutamate (R01148, EC 2.6.1.21). Catalysed by D-alanine transaminase: dat.
D-Alanine <=> D-Alanyl-D-alanine. ATP + 2 D-Alanine <=> ADP + Orthophosphate + D-Alanyl-D-alanine (R01150, EC 6.3.2.4). Catalysed by D-alanine-D-alanine ligase: ddlB (SOV_16700).
Pyruvate <=> D-Alanine. D-Amino acid + Pyruvate <=> 2-Oxo acid + D-Alanine (R01344, EC 2.6.1.21). Catalysed by D-alanine transaminase: dat.
3-Sulfinylpyruvate <=> 3-Sulfino-L-alanine. 3-Sulfino-L-alanine + 2-Oxoglutarate <=> 3-Sulfinylpyruvate + L-Glutamate (R02619, EC 2.6.1.1). Catalysed by aspartate aminotransferase: aspC.
L-Cysteine + [Enzyme]-cysteine <=> [Enzyme]-S-sulfanylcysteine. [Enzyme]-cysteine + L-Cysteine <=> [Enzyme]-S-sulfanylcysteine + L-Alanine (R07460, EC 2.8.1.7). Catalysed by cysteine desulfurase: iscS_1 (SOV_21460), iscS_2 (SOV_31810).
Pyruvate <=> (R)-Lactate. (R)-Lactate + 2 NAD+ + 2 Reduced ferredoxin <=> Pyruvate + 2 NADH + 2 Oxidized ferredoxin (R13049, EC 1.1.1.436). Catalysed by lactate dehydrogenase (NAD+,ferredoxin) subunit LctD: SOV_06430; lactate dehydrogenase (NAD+,ferredoxin) subunit LctB: acrB_1 (SOV_06410).
Pyruvate <=> (S)-Lactate. (S)-Lactate + 2 NAD+ + 2 Reduced ferredoxin <=> Pyruvate + 2 NADH + 2 Oxidized ferredoxin (R13050, EC 1.1.1.436). Catalysed by lactate dehydrogenase (NAD+,ferredoxin) subunit LctD: SOV_06430; lactate dehydrogenase (NAD+,ferredoxin) subunit LctB: acrB_1.
Mercaptopyruvate <=> L-Cysteine. L-Cysteine + 2-Oxoglutarate <=> Mercaptopyruvate + Glutamate (R00896, EC 2.6.1.1). Catalysed by aspartate aminotransferase: aspC.
Phosphoenolpyruvate <=> Pyruvate. Nucleoside triphosphate + Pyruvate <=> NDP + Phosphoenolpyruvate (R02320, EC 2.7.1.40). Catalysed by pyruvate kinase: pyk_1.
Oxaloacetate <=> L-Aspartate. L-Aspartate + H2O + Oxygen <=> Oxaloacetate + Ammonia + Hydrogen peroxide (R00357, EC 1.4.3.16). Catalysed by L-aspartate oxidase: nadB.
Oxaloacetate <=> Pyruvate. Oxaloacetate + 2 Sodium cation <=> Pyruvate + CO2 + 2 Sodium cation (R12212, EC 7.2.4.2). Catalysed by oxaloacetate decarboxylase (Na+ extruding) subunit alpha: SOV_23210.
N,N-Dimethylglycine <=> Betaine. Betaine + Co(I) corrinoid protein <=> N,N-Dimethylglycine + Methyl-Co(III) corrinoid protein (R12787, EC 2.1.1.376). Catalysed by glycine betaine---corrinoid protein Co-methyltransferase: SOV_32270, SOV_32280, SOV_46740, SOV_46750, SOV_47250, SOV_48340.
L-Threonine <=> L-Threonine O-3-phosphate. L-Threonine + ATP <=> L-Threonine O-3-phosphate + ADP (R06531, EC 2.7.1.177). Catalysed by L-threonine kinase: pduX (SOV_16410).
L-Threonine O-3-phosphate <=> D-1-Aminopropan-2-ol O-phosphate. L-Threonine O-3-phosphate <=> D-1-Aminopropan-2-ol O-phosphate + CO2 (R06530, EC 4.1.1.81). Catalysed by threonine-phosphate decarboxylase: cobD (SOV_16420).
Glyoxylate <=> Glycolate. Glycolate + NAD+ <=> Glyoxylate + NADH + H+ (R00717, EC 1.1.1.26). Catalysed by glyoxylate reductase: ghrB.
2-Oxoglutarate <=> Succinyl-CoA. 2-Oxoglutarate + CoA + NAD+ <=> Succinyl-CoA + CO2 + NADH + H+ (R08549, EC 1.2.1.105). Catalysed by dihydrolipoyl dehydrogenase: lpd, pdhD.
5'-Methylthioadenosine <=> 5'-S-Methyl-5'-thioinosine. 5'-Methylthioadenosine + H2O <=> 5'-S-Methyl-5'-thioinosine + Ammonia (R09660, EC 3.5.4.31). Catalysed by 5-methylthioadenosine/S-adenosylhomocysteine deaminase: mtaD_1 (SOV_11110), mtaD_2 (SOV_26290).
5'-S-Methyl-5'-thioinosine <=> S-Methyl-5-thio-D-ribose 1-phosphate. 5'-S-Methyl-5'-thioinosine + Orthophosphate <=> Hypoxanthine + S-Methyl-5-thio-D-ribose 1-phosphate (R09668, EC 2.4.2.44). Catalysed by 5'-methylthioinosine phosphorylase: SOV_26320.
4-Hydroxybutanoic acid <=> Succinate semialdehyde. 4-Hydroxybutanoic acid + NAD+ <=> Succinate semialdehyde + NADH + H+ (R01644, EC 1.1.1.61). Catalysed by 4-hydroxybutyrate dehydrogenase: mdh (SOV_50350).
D-Phenylalanine <=> Phenylpyruvate. D-Phenylalanine + 2-Oxoglutarate <=> Phenylpyruvate + D-Glutamate (R01582, EC 2.6.1.21). Catalysed by D-alanine transaminase: dat.
(S)-4-Hydroxymandelate <=> 4-Hydroxyphenylglyoxylate. (S)-4-Hydroxymandelate + Oxygen <=> 4-Hydroxyphenylglyoxylate + Hydrogen peroxide (R06633, EC 1.1.3.46). Catalysed by 4-hydroxymandelate oxidase: lldD_2 (SOV_39240).
Glycerone phosphate <=> Methylglyoxal. Glycerone phosphate <=> Methylglyoxal + Orthophosphate (R01016, EC 4.2.3.3). Catalysed by methylglyoxal synthase: mgsA (SOV_48700).
D-Fructose 6-phosphate <=> D-Fructose 1,6-bisphosphate. Diphosphate + D-Fructose 6-phosphate <=> Orthophosphate + D-Fructose 1,6-bisphosphate (R00764, EC 2.7.1.90). Catalysed by ATP-dependent phosphofructokinase / diphosphate-dependent phosphofructokinase: pfkA1, pfp.
GTP <=> Guanosine 3'-diphosphate 5'-triphosphate. ATP + GTP <=> AMP + Guanosine 3'-diphosphate 5'-triphosphate (R00429, EC 2.7.6.5). Catalysed by GTP diphosphokinase / guanosine-3',5'-bis(diphosphate) 3'-diphosphatase: relA_2 (SOV_21340).
Guanosine 3'-diphosphate 5'-triphosphate <=> Guanosine 3',5'-bis(diphosphate). Guanosine 3'-diphosphate 5'-triphosphate + H2O <=> Guanosine 3',5'-bis(diphosphate) + Orthophosphate (R03409, EC 3.6.1.11, 3.6.1.40). Catalysed by exopolyphosphatase / guanosine-5'-triphosphate,3'-diphosphate pyrophosphatase: SOV_49540, ppx (SOV_49550).
Guanosine 3',5'-bis(diphosphate) <=> GDP. Guanosine 3',5'-bis(diphosphate) + H2O <=> GDP + Diphosphate (R00336, EC 3.1.7.2). Catalysed by GTP diphosphokinase / guanosine-3',5'-bis(diphosphate) 3'-diphosphatase: relA_2.
GDP <=> GTP. GTP + Pyruvate <=> GDP + Phosphoenolpyruvate (R00430, EC 2.7.1.40). Catalysed by pyruvate kinase: pyk_1.
Guanine <=> GMP. GMP + Diphosphate <=> Guanine + 5-Phospho-alpha-D-ribose 1-diphosphate (R01229, EC 2.4.2.22, 2.4.2.8). Catalysed by hypoxanthine phosphoribosyltransferase: hpt (SOV_03300); xanthine phosphoribosyltransferase: xpt (SOV_43520).
Xanthine <=> Xanthosine 5'-phosphate. Xanthosine 5'-phosphate + Diphosphate <=> Xanthine + 5-Phospho-alpha-D-ribose 1-diphosphate (R02142, EC 2.4.2.22, 2.4.2.8). Catalysed by hypoxanthine phosphoribosyltransferase: hpt; xanthine phosphoribosyltransferase: xpt.
Xanthosine 5'-phosphate <=> Xanthosine. Xanthosine 5'-phosphate + H2O <=> Xanthosine + Orthophosphate (R02719, EC 3.1.3.5). Catalysed by 5'/3'-nucleotidase: surE; 5'-nucleotidase / UDP-sugar diphosphatase: yhcR.
Xanthosine <=> Xanthine. Xanthosine + Orthophosphate <=> Xanthine + alpha-D-Ribose 1-phosphate (R02297, EC 2.4.2.1). Catalysed by purine/pyrimidine-nucleoside phosphorylase: SOV_01870.
dGTP <=> dGMP. dGTP + H2O <=> dGMP + Diphosphate (R01855, EC 3.6.1.-). Catalysed by XTP/dITP diphosphohydrolase: rdgB (SOV_11560).
dGTP <=> Deoxyguanosine. dGTP + H2O <=> Deoxyguanosine + Triphosphate (R01856, EC 3.1.5.1). Catalysed by dGTPase: dgt (SOV_20480).
Deoxyguanosine <=> dGMP. dGMP + H2O <=> Deoxyguanosine + Orthophosphate (R01968, EC 3.1.3.5). Catalysed by 5'/3'-nucleotidase: surE; 5'-nucleotidase / UDP-sugar diphosphatase: yhcR.
GTP <=> dGTP. GTP + Formate <=> dGTP + CO2 + H2O (R11633, EC 1.1.98.6). Catalysed by ribonucleoside-triphosphate reductase (formate): nrdD (SOV_16930).
Tetrahydrofolate <=> Folinic acid. Folinic acid + L-Glutamate <=> Tetrahydrofolate + N-Formyl-L-glutamate (R03189, EC 2.1.2.5). Catalysed by glutamate formiminotransferase / 5-formyltetrahydrofolate cyclo-ligase: SOV_02410.
Folinic acid <=> 5,10-Methenyltetrahydrofolate. ATP + Folinic acid + H+ <=> ADP + Orthophosphate + 5,10-Methenyltetrahydrofolate (R02301, EC 6.3.3.2). Catalysed by glutamate formiminotransferase / 5-formyltetrahydrofolate cyclo-ligase: SOV_02410; 5-formyltetrahydrofolate cyclo-ligase: SOV_21270.
Tetrahydrofolate <=> 10-Formyltetrahydrofolate. L-Methionyl-tRNA + 10-Formyltetrahydrofolate <=> Tetrahydrofolate + N-Formylmethionyl-tRNA (R03940, EC 2.1.2.9). Catalysed by methionyl-tRNA formyltransferase: fmt (SOV_26880).
Tetrahydrofolate <=> 5,10-Methenyltetrahydrofolate. 5'-Phosphoribosylglycinamide + 5,10-Methenyltetrahydrofolate + H2O <=> 5'-Phosphoribosyl-N-formylglycinamide + Tetrahydrofolate (R04326, EC 2.1.2.2). Catalysed by phosphoribosylglycinamide formyltransferase 1: purN.
L-Methionine <=> Methanethiol. O-Acetyl-L-homoserine + Methanethiol <=> L-Methionine + Acetate (R00651, EC 2.5.1.49). Catalysed by O-acetylhomoserine (thiol)-lyase: mdeA (SOV_07790).
P1,P4-Bis(5'-adenosyl)tetraphosphate <=> ADP. P1,P4-Bis(5'-adenosyl)tetraphosphate + H2O <=> 2 ADP (R00125, EC 3.6.1.41). Catalysed by bis(5'-nucleosyl)-tetraphosphatase (symmetrical): SOV_15050.
Adenosine <=> Adenine. Adenosine + Orthophosphate <=> Adenine + alpha-D-Ribose 1-phosphate (R01561, EC 2.4.2.1). Catalysed by purine-nucleoside/S-methyl-5'-thioadenosine phosphorylase / adenosine deaminase: yfiH; purine/pyrimidine-nucleoside phosphorylase: SOV_01870.
dATP <=> dADP. dATP + Pyruvate <=> dADP + Phosphoenolpyruvate (R01138, EC 2.7.1.40). Catalysed by pyruvate kinase: pyk_1.
dADP <=> dAMP. ATP + dAMP <=> ADP + dADP (R01547, EC 2.7.4.3). Catalysed by adenylate kinase: adk.
dAMP <=> Deoxyadenosine. dAMP + H2O <=> Deoxyadenosine + Orthophosphate (R02088, EC 3.1.3.5). Catalysed by 5'/3'-nucleotidase: surE; 5'-nucleotidase / UDP-sugar diphosphatase: yhcR.
ATP <=> dATP. ATP + Formate <=> dATP + CO2 + H2O (R11634, EC 1.1.98.6). Catalysed by ribonucleoside-triphosphate reductase (formate): nrdD.
Sulfite <=> Hydrogen sulfide. Sulfite + 3 NADH + 3 H+ <=> Hydrogen sulfide + 3 NAD+ + 3 H2O (R10146). Catalysed by anaerobic sulfite reductase subunit C: asrC_1; anaerobic sulfite reductase subunit A: asrA; anaerobic sulfite reductase subunit B: asrB.
Dimethyl sulfide <=> Dimethyl sulfoxide. Dimethyl sulfide + Menaquinone + H2O <=> Dimethyl sulfoxide + Menaquinol (R09501, EC 1.8.5.3). Catalysed by anaerobic dimethyl sulfoxide reductase subunit C: SOV_10250.
Cob(I)yrinate a,c diamide <=> Adenosyl cobyrinate a,c diamide. Cob(I)yrinate a,c diamide + ATP <=> Adenosyl cobyrinate a,c diamide + Triphosphate (R05220, EC 2.5.1.17). Catalysed by cob(I)alamin adenosyltransferase: yvqK; cob(I)alamin adenosyltransferase: cobO_1, cobO_2.
Hypoxanthine <=> Adenine. Adenine + H2O <=> Hypoxanthine + Ammonia (R01244, EC 3.5.4.2). Catalysed by adenine deaminase: adeC (SOV_37550).
IMP <=> Hypoxanthine. IMP + Diphosphate <=> Hypoxanthine + 5-Phospho-alpha-D-ribose 1-diphosphate (R01132, EC 2.4.2.8). Catalysed by hypoxanthine phosphoribosyltransferase: hpt.
Dimethylallyl diphosphate <=> tRNA containing 6-isopentenyladenosine. Dimethylallyl diphosphate + tRNA adenine <=> Diphosphate + tRNA containing 6-isopentenyladenosine (R01122, EC 2.5.1.75). Catalysed by tRNA dimethylallyltransferase: miaA (SOV_27630).
D-Fructose <=> D-Fructose 6-phosphate. ATP + D-Fructose <=> ADP + D-Fructose 6-phosphate (R00760, EC 2.7.1.1). Catalysed by hexokinase: SOV_37160.
D-Fructose 1-phosphate <=> Glycerone phosphate. D-Fructose 1-phosphate <=> Glycerone phosphate + D-Glyceraldehyde (R02568, EC 4.1.2.13). Catalysed by fructose-bisphosphate aldolase, class II: kbaY, fba.
D-Fructose 1-phosphate <=> D-Fructose 1,6-bisphosphate. ATP + D-Fructose 1-phosphate <=> ADP + D-Fructose 1,6-bisphosphate (R13203, EC 2.7.1.56). Catalysed by 1-phosphofructokinase: lacC (SOV_48470).
D-Fructose <=> D-Fructose 1-phosphate. Protein N(pi)-phospho-L-histidine + D-Fructose <=> Protein histidine + D-Fructose 1-phosphate (R03232, EC 2.7.1.202). Catalysed by fructose PTS system EIIA component: manP (SOV_48450); fructose PTS system EIIBC or EIIC component: fruA (SOV_48460).
beta-D-Glucose <=> beta-D-Glucose 6-phosphate. ATP + beta-D-Glucose <=> ADP + beta-D-Glucose 6-phosphate (R01600, EC 2.7.1.1). Catalysed by hexokinase: SOV_37160.
CTP <=> CMP. CTP + H2O <=> CMP + Diphosphate (R00515, EC 3.6.1.-). Catalysed by nucleoside triphosphate pyrophosphatase: maf (SOV_14800).
CMP <=> Cytidine. CMP + H2O <=> Cytidine + Orthophosphate (R00511, EC 3.1.3.5). Catalysed by 5'/3'-nucleotidase: surE; 5'-nucleotidase / UDP-sugar diphosphatase: yhcR.
Cytidine <=> Uridine. Cytidine + H2O <=> Uridine + Ammonia (R01878, EC 3.5.4.5). Catalysed by cytidine deaminase: cdd (SOV_20300).
Uracil <=> Cytosine. Cytosine + H2O <=> Uracil + Ammonia (R00974, EC 3.5.4.1). Catalysed by cytosine/creatinine deaminase: codA (SOV_11750).
Cytidine <=> Cytosine. Cytidine + Orthophosphate <=> Cytosine + alpha-D-Ribose 1-phosphate (R02296, EC 2.4.2.2). Catalysed by pyrimidine-nucleoside phosphorylase: pdp; purine/pyrimidine-nucleoside phosphorylase: SOV_01870.
CMP <=> Cytidine. ATP + Cytidine <=> ADP + CMP (R00513, EC 2.7.1.48). Catalysed by uridine kinase: thrS (SOV_23200).
CMP <=> Cytidine. UTP + Cytidine <=> UDP + CMP (R00516). Catalysed by uridine kinase: thrS.
CMP <=> Cytidine. GTP + Cytidine <=> GDP + CMP (R00517, EC 2.7.1.48). Catalysed by uridine kinase: thrS.
CMP <=> Cytidine. dATP + Cytidine <=> dADP + CMP (R01548). Catalysed by uridine kinase: thrS.
CMP <=> Cytidine. dGTP + Cytidine <=> dGDP + CMP (R02091). Catalysed by uridine kinase: thrS.
CMP <=> Cytidine. dCTP + Cytidine <=> dCDP + CMP (R02371). Catalysed by uridine kinase: thrS.
CMP <=> Cytidine. dUTP + Cytidine <=> dUDP + CMP (R02372). Catalysed by uridine kinase: thrS.
CDP <=> CMP. ATP + CMP <=> ADP + CDP (R00512, EC 2.7.4.25). Catalysed by CMP/dCMP kinase: cmk (SOV_24600).
dUDP <=> dUMP. ATP + dUMP <=> ADP + dUDP (R02098, EC 2.7.4.9). Catalysed by dTMP kinase: tmk.
dUMP <=> dCMP. dCMP + H2O <=> dUMP + Ammonia (R01663, EC 3.5.4.12). Catalysed by dCMP deaminase: SOV_41580.
dUTP <=> UTP. UTP + Formate <=> dUTP + CO2 + H2O (R11635, EC 1.1.98.6). Catalysed by ribonucleoside-triphosphate reductase (formate): nrdD.
CTP <=> dCTP. CTP + Formate <=> dCTP + CO2 + H2O (R11636, EC 1.1.98.6). Catalysed by ribonucleoside-triphosphate reductase (formate): nrdD.
L-Lysine <=> (3S)-3,6-Diaminohexanoate (R00461, EC 5.4.3.2). Catalysed by lysine 2,3-aminomutase: kamA (SOV_03110).
L-Lysine <=> (2R,3R)-3-Methylornithine (R10010, EC 5.4.99.58). Catalysed by methylornithine synthase: pylB (SOV_01670).
(2R,3R)-3-Methylornithine <=> (2R,3R)-3-Methylornithinyl-N6-lysine. L-Lysine + (2R,3R)-3-Methylornithine + ATP <=> (2R,3R)-3-Methylornithinyl-N6-lysine + Products of ATP breakdown (R10011, EC 6.3.2.59). Catalysed by 3-methylornithine--L-lysine ligase: pylC (SOV_01680).
(2R,3R)-3-Methylornithinyl-N6-lysine <=> (2R,3R)-3-Methylglutamyl-5-semialdehyde-N6-lysine. (2R,3R)-3-Methylornithinyl-N6-lysine + NAD+ + H2O <=> (2R,3R)-3-Methylglutamyl-5-semialdehyde-N6-lysine + Ammonia + NADH + H+ (R10012, EC 1.4.1.-). Catalysed by 3-methylornithyl-N6-L-lysine dehydrogenase: pylD (SOV_01690).
D-Lysine <=> 6-Amino-2-oxohexanoate. D-Lysine + 2-Oxo acid <=> 6-Amino-2-oxohexanoate + D-Amino acid (R02851, EC 2.6.1.21). Catalysed by D-alanine transaminase: dat.
L-Serine <=> Dehydroalanine. L-Serine <=> Dehydroalanine + H2O (R00590, EC 4.3.1.17). Catalysed by L-serine dehydratase: sdhB, sdhA.
L-Serine <=> 5,10-Methylenetetrahydromethanopterin. L-Serine + 5,6,7,8-Tetrahydromethanopterin <=> 5,10-Methylenetetrahydromethanopterin + Glycine + H2O (R09099, EC 2.1.2.1). Catalysed by glycine hydroxymethyltransferase: glyA.
D-Glycerate <=> 2-Hydroxy-3-oxopropanoate. D-Glycerate + NAD+ <=> 2-Hydroxy-3-oxopropanoate + NADH + H+ (R01745, EC 1.1.1.60). Catalysed by 2-hydroxy-3-oxopropionate reductase: garR (SOV_32570).
D-Glycerate <=> 2-Hydroxy-3-oxopropanoate. D-Glycerate + NADP+ <=> 2-Hydroxy-3-oxopropanoate + NADPH + H+ (R01747, EC 1.1.1.60). Catalysed by 2-hydroxy-3-oxopropionate reductase: garR.
Uroporphyrinogen I <=> Coproporphyrinogen I. Uroporphyrinogen I <=> Coproporphyrinogen I + 4 CO2 (R04972, EC 4.1.1.37). Catalysed by uroporphyrinogen decarboxylase: hemE_1, hemE_2, hemE_4, SOV_42910, hemE_5.
Protoporphyrin <=> Magnesium protoporphyrin. ATP + Protoporphyrin + Magnesium cation + H2O <=> ADP + Orthophosphate + Magnesium protoporphyrin + 2 H+ (R03877, EC 6.6.1.1). Catalysed by magnesium chelatase subunit D: bchI_2 (SOV_25090), bchI_3 (SOV_25740); magnesium chelatase subunit I: bchI_1 (SOV_25080), bchI_4 (SOV_25750).
Hydroxyproline <=> L-1-Pyrroline-3-hydroxy-5-carboxylate. Hydroxyproline + NAD+ <=> L-1-Pyrroline-3-hydroxy-5-carboxylate + NADH + H+ (R03291, EC 1.5.1.2). Catalysed by pyrroline-5-carboxylate reductase: proC_1, proC_2.
Hydroxyproline <=> L-1-Pyrroline-3-hydroxy-5-carboxylate. Hydroxyproline + NADP+ <=> L-1-Pyrroline-3-hydroxy-5-carboxylate + NADPH + H+ (R03293, EC 1.5.1.2). Catalysed by pyrroline-5-carboxylate reductase: proC_1, proC_2.
alpha-D-Ribose 1-phosphate <=> D-Ribose 5-phosphate (R01057, EC 5.4.2.2, 5.4.2.7). Catalysed by phosphopentomutase: deoB (SOV_21990); phosphomannomutase / phosphoglucomutase: algC_2.
UMP <=> UTP. UTP + H2O <=> UMP + Diphosphate (R00662, EC 3.6.1.-). Catalysed by nucleoside triphosphate pyrophosphatase: maf.
UMP <=> Uridine. UMP + H2O <=> Uridine + Orthophosphate (R00963, EC 3.1.3.5). Catalysed by 5'/3'-nucleotidase: surE; 5'-nucleotidase / UDP-sugar diphosphatase: yhcR.
UMP <=> Uracil. UMP + Diphosphate <=> Uracil + 5-Phospho-alpha-D-ribose 1-diphosphate (R00966, EC 2.4.2.9). Catalysed by uracil phosphoribosyltransferase: upp (SOV_41590); pyrimidine operon attenuation protein / uracil phosphoribosyltransferase: pyrR (SOV_27030).
UMP <=> Uridine. UTP + Uridine <=> UDP + UMP (R00967). Catalysed by uridine kinase: thrS.
UMP <=> Uridine. GTP + Uridine <=> GDP + UMP (R00968, EC 2.7.1.48). Catalysed by uridine kinase: thrS.
UMP <=> Uridine. ITP + Uridine <=> IDP + UMP (R00970). Catalysed by uridine kinase: thrS.
UMP <=> Uridine. dGTP + Uridine <=> dGDP + UMP (R01880). Catalysed by uridine kinase: thrS.
UMP <=> Uridine. dTTP + Uridine <=> dTDP + UMP (R02097). Catalysed by uridine kinase: thrS.
UMP <=> Uridine. dCTP + Uridine <=> dCDP + UMP (R02327). Catalysed by uridine kinase: thrS.
UMP <=> Uridine. dUTP + Uridine <=> dUDP + UMP (R02332). Catalysed by uridine kinase: thrS.
Thiamin diphosphate <=> Thiamin monophosphate. Thiamin diphosphate + H2O <=> Thiamin monophosphate + Orthophosphate (R00615, EC 3.6.1.15, 3.6.1.-). Catalysed by nucleoside-triphosphatase: SOV_31170; ribosome biogenesis GTPase / thiamine phosphate phosphatase: rsgA_1, rsgA_2.
Thiamin diphosphate <=> Thiamin triphosphate. Thiamin diphosphate + ADP <=> Thiamin triphosphate + AMP (R11319, EC 2.7.4.3). Catalysed by adenylate kinase: adk.
Links Ubiquinol and Ubiquinone. 2 Ubiquinol + Oxygen + 4 H+ <=> 2 Ubiquinone + 2 H2O + 4 H+ (R11325, EC 7.1.1.7). Catalysed by cytochrome bd ubiquinol oxidase subunit I: cydA (SOV_00920); cytochrome bd ubiquinol oxidase subunit II: cydB (SOV_00930).
Carboxynorspermidine <=> Norspermidine. Carboxynorspermidine <=> Norspermidine + CO2 (R09082, EC 4.1.1.96). Catalysed by carboxynorspermidine decarboxylase: nspC (SOV_44580).
meso-2,6-Diaminoheptanedioate <=> UDP-N-acetylmuramoyl-L-alanyl-gamma-D-glutamyl-meso-2,6-diaminopimelate. ATP + UDP-N-acetylmuramoyl-L-alanyl-D-glutamate + meso-2,6-Diaminoheptanedioate <=> ADP + Orthophosphate + UDP-N-acetylmuramoyl-L-alanyl-gamma-D-glutamyl-meso-2,6-diaminopimelate (R02788, EC 6.3.2.13). Catalysed by UDP-N-acetylmuramoyl-L-alanyl-D-glutamate--2,6-diaminopimelate ligase: murE_1 (SOV_02780), murE_2 (SOV_16620).
UDP-N-acetylmuramoyl-L-alanyl-gamma-D-glutamyl-meso-2,6-diaminopimelate <=> UDP-N-acetylmuramoyl-L-alanyl-D-glutamyl-6-carboxy-L-lysyl-D-alanyl-D-alanine. ATP + UDP-N-acetylmuramoyl-L-alanyl-gamma-D-glutamyl-meso-2,6-diaminopimelate + D-Alanyl-D-alanine <=> ADP + Orthophosphate + UDP-N-acetylmuramoyl-L-alanyl-D-glutamyl-6-carboxy-L-lysyl-D-alanyl-D-alanine (R04617, EC 6.3.2.10). Catalysed by UDP-N-acetylmuramoyl-tripeptide--D-alanyl-D-alanine ligase: murF (SOV_16630).
UDP-N-acetylmuramoyl-L-alanyl-D-glutamyl-6-carboxy-L-lysyl-D-alanyl-D-alanine <=> Undecaprenyl-diphospho-N-acetylmuramoyl-L-alanyl-D-glutamyl-meso-2,6-diaminopimeloyl-D-alanyl-D-alanine. UDP-N-acetylmuramoyl-L-alanyl-D-glutamyl-6-carboxy-L-lysyl-D-alanyl-D-alanine + di-trans,poly-cis-Undecaprenyl phosphate <=> UMP + Undecaprenyl-diphospho-N-acetylmuramoyl-L-alanyl-D-glutamyl-meso-2,6-diaminopimeloyl-D-alanyl-D-alanine (R05630, EC 2.7.8.13). Catalysed by phospho-N-acetylmuramoyl-pentapeptide-transferase: mraY (SOV_16640).
Undecaprenyl-diphospho-N-acetylmuramoyl-L-alanyl-D-glutamyl-meso-2,6-diaminopimeloyl-D-alanyl-D-alanine <=> Undecaprenyl-diphospho-N-acetylmuramoyl-(N-acetylglucosamine)-L-alanyl-D-glutamyl-meso-2,6-diaminopimeloyl-D-alanyl-D-alanine. Undecaprenyl-diphospho-N-acetylmuramoyl-L-alanyl-D-glutamyl-meso-2,6-diaminopimeloyl-D-alanyl-D-alanine + UDP-N-acetyl-alpha-D-glucosamine <=> Undecaprenyl-diphospho-N-acetylmuramoyl-(N-acetylglucosamine)-L-alanyl-D-glutamyl-meso-2,6-diaminopimeloyl-D-alanyl-D-alanine + UDP (R05032, EC 2.4.1.227). Catalysed by UDP-N-acetylglucosamine--N-acetylmuramyl-(pentapeptide) pyrophosphoryl-undecaprenol N-acetylglucosamine transferase: murG (SOV_16670).
O-Succinyl-L-homoserine <=> 2-Oxobutanoate. O-Succinyl-L-homoserine + H2O <=> 2-Oxobutanoate + Succinate + Ammonia (R00999, EC 2.5.1.48). Catalysed by cystathionine gamma-synthase: mccB.
O-Succinyl-L-homoserine <=> L-Homocysteine. O-Succinyl-L-homoserine + Hydrogen sulfide <=> L-Homocysteine + Succinate (R01288, EC 2.5.1.48). Catalysed by cystathionine gamma-synthase: mccB.
Phenylacetyl-CoA <=> Phenylacetic acid. Phenylacetyl-CoA + H2O <=> Phenylacetic acid + CoA (R09840, EC 3.1.2.-). Catalysed by acyl-CoA thioesterase: paaI_2 (SOV_44540).
Nicotinate D-ribonucleotide <=> Nicotinate. Nicotinate D-ribonucleotide + Diphosphate + ADP + Orthophosphate <=> Nicotinate + 5-Phospho-alpha-D-ribose 1-diphosphate + ATP + H2O + H+ (R01724, EC 6.3.4.21). Catalysed by nicotinate phosphoribosyltransferase: pncB1 (SOV_18160).
Nicotinate <=> 6-Hydroxynicotinate. Nicotinate + NADP+ + H2O <=> 6-Hydroxynicotinate + NADPH + H+ (R01720, EC 1.17.1.5). Catalysed by nicotinate dehydrogenase large molybdopterin subunit: ndhL (SOV_13250); nicotinate dehydrogenase medium molybdopterin subunit: ndhM (SOV_13260).
Nicotinate D-ribonucleotide <=> Deamino-NAD+. Deamino-NAD+ + H2O <=> AMP + Nicotinate D-ribonucleotide (R03004, EC 3.6.1.22). Catalysed by NAD+ diphosphatase: nudC (SOV_28300).
Nicotinate D-ribonucleotide <=> Nicotinate D-ribonucleoside. Nicotinate D-ribonucleotide + H2O <=> Nicotinate D-ribonucleoside + Orthophosphate (R03346, EC 3.1.3.5). Catalysed by 5'/3'-nucleotidase: surE; 5'-nucleotidase / UDP-sugar diphosphatase: yhcR.
NAD+ <=> NADP+. ATP + NAD+ <=> ADP + NADP+ (R00104, EC 2.7.1.23). Catalysed by NAD+ kinase: ppnK_1 (SOV_11400), ppnK_2 (SOV_21860).

This pathway is Metabolic pathways - Sporomusa ovata.
KEGG pathway sova01100
